cardiolipin biosynthesis I in an organism or community that the file does not name
Subsystem of output_orthofinder_from_IAI1 (PaulineGHG/aucomana), a genome-scale metabolic model of an organism or community that the file does not name. It holds 3 reactions and 4 genes.

1. phosphatidylglycerophosphate synthetase
   a CDP-diacylglycerol + sn-glycerol 3-phosphate => CMP + 1-(3-sn-phosphatidyl)-sn-glycerol 3-phosphate + H+  (cytosol)
   Genes: c2325

2. phosphatidylglycerophosphatase B
   1-(3-sn-phosphatidyl)-sn-glycerol 3-phosphate + H2O => an L-1-phosphatidyl-sn-glycerol + phosphate  (cytosol)
   Genes: (c1747) or (c0529)

3. cardiolipin synthase 1
   2 an L-1-phosphatidyl-sn-glycerol => a cardiolipin + glycerol  (cytosol)
   Genes: c1713